SRR22360842_bin.8 (ParkinsonLab/Chicken_microbiome): butanol and isobutanol biosynthesis (engineered)
Organism: an organism or community that the file does not name
20 reactions and 4 genes.

reaction | equation | compartment | EC | gene rule | PMID
rxn00543_c0: Ethanol:NAD+ oxidoreductase | NAD + Ethanol <-> H+ + NADH + Acetaldehyde | cytosol | 1.1.1.1 | k141_39189_8090_6960 | -
rxn00735_c0: (2R,3S)-3-methylmalate:NAD+ oxidoreductase | NAD + D-erythro-3-Methylmalate -> CO2 + NADH + 2-Oxobutyrate | cytosol | 1.1.1.85 | k141_44087_2155_1265 | -
rxn00763_c0: Glycerol:NAD+ oxidoreductase | NAD + Glycerol <-> H+ + NADH + D-Glyceraldehyde | cytosol | 1.1.1.1 | k141_19211_1911_1123 or k141_39189_8090_6960 | -
rxn01530_c0: Retinol:NAD+ oxidoreductase | NAD + Retinol <-> H+ + NADH + Retinal | cytosol | 1.1.1.1 | k141_39189_8090_6960 | -
rxn01710_c0: Propane-1,3-diol:NAD+ 1-oxidoreductase | H+ + NADH + Propanal <-> NAD + Optal | cytosol | 1.1.1.202 | k141_39189_8075_6954 | -
rxn01902_c0: Phenylethylalcohol:NAD+ oxidoreductase | NAD + 2-phenylethanol <-> H+ + NADH + alpha-Tolualdehyde | cytosol | 1.1.1.1 | k141_39189_8090_6960 | -
rxn02996_c0: 4-Hydroxyphenylethanol:NAD+ oxidoreductase | NAD + Tyrosol <-> H+ + NADH + 4-Hydroxyphenylacetaldehyde | cytosol | 1.1.1.1 | k141_39189_8090_6960 | -
rxn03062_c0: 3-Isopropylmalate:NAD+ oxidoreductase | NAD + 3-Isopropylmalate <-> H+ + NADH + 2-isopropyl-3-oxosuccinate | cytosol | 1.1.1.85 | k141_44087_2155_1265 | -
rxn03282_c0: rxn03282 | NAD + 5beta-Cholestane-3alpha,7alpha,26-triol <-> H+ + NADH + 3alpha,7alpha-Dihydroxy-5beta-cholestan-26-al | cytosol | 1.1.1.1 | k141_39189_8090_6960 | -
rxn03333_c0: 3,4-Dihydroxyphenylethyleneglycol:NAD+ oxidoreductase | NAD + 3,4-Dihydroxyphenylethyleneglycol <-> H+ + NADH + 3,4-Dihydroxymandelaldehyde | cytosol | 1.1.1.1 | k141_39189_8090_6960 | -
rxn03955_c0: 3-Methylbutanol:NAD(P) oxidoreductase | NAD + Isoamyl alcohol <-> H+ + NADH + 3-Methylbutanal | cytosol | 1.1.1.1 | k141_39189_8090_6960 | -
rxn04726_c0: 1-hydroxymethylnaphthalene:NAD+ oxidoreductase | NAD + 1-Naphthalenemethanol <-> H+ + NADH + 1-Naphthaldehyde | cytosol | 1.1.1.1 | k141_39189_8090_6960 | -
rxn04736_c0: (2-naphthyl)methanol:NAD+ oxidoreductase | NAD + (2-Naphthyl)methanol <-> H+ + NADH + 2-Naphthaldehyde | cytosol | 1.1.1.1 | k141_39189_8090_6960 | -
rxn04908_c0: Trichloroethanol:NAD+ oxidoreductase | H+ + NADH + Chloral hydrate -> H2O + NAD + Trichloroethanol | cytosol | 1.1.1.1 | k141_39189_8090_6960 | -
rxn11245_c0: 3-isopropylmalate dehydrogenase | NAD + 3-Isopropylmalate -> CO2 + NADH + 4MOP | cytosol | 1.1.1.85 | k141_44087_2155_1265 | -
rxn11809_c0: alcophosphamide:NAD+ oxidoreductase | H+ + NADH + Aldophosphamide <-> NAD + Alcophosphamide | cytosol | 1.1.1.1 | k141_39189_8090_6960 | -
rxn11834_c0: 2-phenyl-1,3-propanediol monocarbamate:NAD+ oxidoreductase | NAD + 2-Phenyl-1,3-propanediol monocarbamate <-> H+ + NADH + 3-Carbamoyl-2-phenylpropionaldehyde | cytosol | 1.1.1.1 | k141_39189_8090_6960 | -
rxn11838_c0: 4-hydroxy-5-phenyltetrahydro-1,3-oxazin-2-one:NAD+ oxidoreductase | NAD + 4-Hydroxy-5-phenyltetrahydro-1,3-oxazin-2-one <-> H+ + NADH + 5-Phenyl-1,3-oxazinane-2,4-dione | cytosol | 1.1.1.1 | k141_39189_8090_6960 | -
rxn14054_c0: trans-3-Chloro-2-propene-1-ol:NAD+ oxidoreductase | NAD + trans-3-Chloro-2-propene-1-ol <-> H+ + NADH + 3-Chloroallyl aldehyde | cytosol | 1.1.1.1 | k141_39189_8090_6960 | -
rxn14089_c0: cis-3-Chloro-2-propene-1-ol:NAD+ oxidoreductase | NAD + cis-3-Chloro-2-propene-1-ol <-> H+ + NADH + cis-3-Chloroallyl aldehyde | cytosol | 1.1.1.1 | k141_39189_8090_6960 | -

Genes: k141_39189_8090_6960, k141_44087_2155_1265, k141_19211_1911_1123, k141_39189_8075_6954